I48 (AGStecher/OMM12-Resource): seleno-amino acid detoxification and volatilization III
Organism: Bacteroides caecimuris
4 reactions and 2 genes.

- H2O + L-Methionine -> NH3 + MTTL + 2-Oxobutyrate in the cytosol. L-methionine methanethiol-lyase (deaminating;2-oxobutanoate-forming) (EC 4.4.1.11), encoded by QQR16446_1 or QQR16731_1. KEGG R00654; MetaNetX MNXR101474.
- H2O + Selenomethionine <-> NH3 + 2-Oxobutyrate + Methaneselenol in the cytosol. Selenomethionine methanethiol-lyase (deaminating) (EC 4.4.1.11), encoded by QQR16446_1 or QQR16731_1. KEGG R04770; MetaNetX MNXR109104.
- L-Methionine <-> MTTL + 2-Aminobut-2-enoate in the cytosol. L-methionine methanethiol-lyase (EC 4.4.1.11), encoded by QQR16446_1 or QQR16731_1. KEGG R08635; MetaNetX MNXR112155.
- H2O + 2-Aminobut-2-enoate -> NH3 + 2-Oxobutyrate in the cytosol. 2-Aminobut-2-enoate aminohydrolase (spontaneous) (EC 4.4.1.2), encoded by QQR16446_1 or QQR16731_1. KEGG R08637; MetaNetX MNXR112157.

Genes: QQR16446_1, QQR16731_1